Phosphatidylinositol N-acetylglucosaminyltransferase subunit C (gene PIGC, UniProt Q92535, HMDBP00944, locus 1q23-q25); also called PIG-C, Phosphatidylinositol-glycan biosynthesis class C protein (part 1 of 2)

Organism: Homo sapiens
Type: enzyme
Location: Multi-pass membrane protein (Potential); Endoplasmic reticulum membrane
General function: Involved in phosphatidylinositol N-acetylglucosaminyltransferase activity
Specific function: Part of the complex catalyzing the transfer of N-acetylglucosamine from UDP-N-acetylglucosamine to phosphatidylinositol, the first step of GPI biosynthesis.
Domains: GPI2 (PF06432)

Reactions
Uridine diphosphate-N-acetylglucosamine + 1-phosphatidyl-1D-myo-inositol = Uridine 5'-diphosphate + 6-(N-acetyl-alpha-D-glucosaminyl)-1-phosphatidyl-1D-myo-inositol (experimental data)

Pathways
Glycosylphosphatidylinositol (GPI)-anchor biosynthesis (map00563); glycosylphosphatidylinositol-anchor biosynthesis

Associated metabolites
Phosphatidylinositol-3,4,5-trisphosphate; PI(16:0/16:0); PI(16:0/16:1(9Z)); PI(16:0/16:2(9Z,12Z)); PI(16:0/18:0); PI(16:0/18:1(11Z)); PI(16:0/18:1(9Z)); PI(16:0/18:2(9Z,12Z)); PI(16:0/20:0); PI(16:0/20:2(11Z,14Z)); PI(16:0/20:3(5Z,8Z,11Z)); PI(16:0/20:3(8Z,11Z,14Z)); PI(16:0/20:4(5Z,8Z,11Z,14Z)); PI(16:0/20:4(8Z,11Z,14Z,17Z)); PI(16:0/22:2(13Z,16Z)); PI(16:0/22:3(10Z,13Z,16Z)); PI(16:0/22:4(10Z,13Z,16Z,19Z)); PI(16:0/22:4(7Z,10Z,13Z,16Z)); PI(16:0/22:5(4Z,7Z,10Z,13Z,16Z)); PI(16:0/22:5(7Z,10Z,13Z,16Z,19Z)); PI(16:1(9Z)/16:0); PI(16:1(9Z)/16:1(9Z)); PI(16:1(9Z)/18:0); PI(16:1(9Z)/18:1(11Z)); PI(16:1(9Z)/18:1(9Z)); PI(16:2(9Z,12Z)/16:0); PI(16:2(9Z,12Z)/18:0); PI(16:2(9Z,12Z)/22:3(10Z,13Z,16Z)); PI(18:0/16:0); PI(18:0/16:1(9Z)); PI(18:0/16:2(9Z,12Z)); PI(18:0/18:0); PI(18:0/18:2(9Z,12Z)); PI(18:0/18:3(6Z,9Z,12Z)); PI(18:0/18:3(9Z,12Z,15Z)); PI(18:0/20:2(11Z,14Z)); PI(18:0/20:3(5Z,8Z,11Z)); PI(18:0/20:3(8Z,11Z,14Z)); PI(18:0/20:4(5Z,8Z,11Z,14Z)); PI(18:0/20:4(8Z,11Z,14Z,17Z)); PI(18:0/22:4(10Z,13Z,16Z,19Z)); PI(18:0/22:4(7Z,10Z,13Z,16Z)); PI(18:0/22:5(4Z,7Z,10Z,13Z,16Z)); PI(18:0/22:5(7Z,10Z,13Z,16Z,19Z)); PI(18:0/22:6(4Z,7Z,10Z,13Z,16Z,19Z)); PI(18:1(11Z)/16:0); PI(18:1(11Z)/16:1(9Z)); PI(18:1(11Z)/18:1(11Z)); PI(18:1(11Z)/18:1(9Z)); PI(18:1(11Z)/18:2(9Z,12Z)); PI(18:1(11Z)/18:3(6Z,9Z,12Z)); PI(18:1(11Z)/18:3(9Z,12Z,15Z)); PI(18:1(11Z)/20:1(11Z)); PI(18:1(11Z)/20:3(5Z,8Z,11Z)); PI(18:1(11Z)/20:3(8Z,11Z,14Z)); PI(18:1(11Z)/20:4(5Z,8Z,11Z,14Z)); PI(18:1(11Z)/20:4(8Z,11Z,14Z,17Z)); PI(18:1(9Z)/16:0); PI(18:1(9Z)/16:1(9Z)); PI(18:1(9Z)/18:1(11Z)); PI(18:1(9Z)/18:1(9Z)); PI(18:1(9Z)/18:2(9Z,12Z)); PI(18:1(9Z)/18:3(6Z,9Z,12Z)); PI(18:1(9Z)/18:3(9Z,12Z,15Z)); PI(18:1(9Z)/20:1(11Z)); PI(18:1(9Z)/20:3(5Z,8Z,11Z)); PI(18:1(9Z)/20:3(8Z,11Z,14Z)); PI(18:1(9Z)/20:4(5Z,8Z,11Z,14Z)); PI(18:1(9Z)/20:4(8Z,11Z,14Z,17Z)); PI(18:2(9Z,12Z)/16:0); PI(18:2(9Z,12Z)/18:0); PI(18:2(9Z,12Z)/18:1(11Z)); PI(18:2(9Z,12Z)/18:1(9Z)); PI(18:2(9Z,12Z)/18:2(9Z,12Z)); PI(18:2(9Z,12Z)/20:0); PI(18:2(9Z,12Z)/20:1(11Z)); PI(18:2(9Z,12Z)/20:2(11Z,14Z)); PI(18:2(9Z,12Z)/20:3(5Z,8Z,11Z)); PI(18:2(9Z,12Z)/20:3(8Z,11Z,14Z)); PI(18:2(9Z,12Z)/22:2(13Z,16Z)); PI(18:2(9Z,12Z)/22:3(10Z,13Z,16Z)); PI(18:3(6Z,9Z,12Z)/18:0); PI(18:3(6Z,9Z,12Z)/18:1(11Z)); PI(18:3(6Z,9Z,12Z)/18:1(9Z)); PI(18:3(6Z,9Z,12Z)/22:3(10Z,13Z,16Z)); PI(18:3(9Z,12Z,15Z)/18:0); PI(18:3(9Z,12Z,15Z)/18:1(11Z)); PI(18:3(9Z,12Z,15Z)/18:1(9Z)); PI(18:3(9Z,12Z,15Z)/22:3(10Z,13Z,16Z)); PI(20:0/16:0); PI(20:0/18:2(9Z,12Z)); PI(20:0/20:3(8Z,11Z,14Z)); PI(20:0/20:4(5Z,8Z,11Z,14Z)); PI(20:1(11Z)/18:1(11Z)); PI(20:1(11Z)/18:1(9Z)); PI(20:1(11Z)/18:2(9Z,12Z)); PI(20:1(11Z)/20:4(5Z,8Z,11Z,14Z)); PI(20:1(11Z)/20:4(8Z,11Z,14Z,17Z)); PI(20:2(11Z,14Z)/16:0); PI(20:2(11Z,14Z)/18:0); PI(20:2(11Z,14Z)/18:2(9Z,12Z)); PI(20:2(11Z,14Z)/20:2(11Z,14Z)); PI(20:3(5Z,8Z,11Z)/16:0); PI(20:3(5Z,8Z,11Z)/18:0); PI(20:3(5Z,8Z,11Z)/18:1(11Z)); PI(20:3(5Z,8Z,11Z)/18:1(9Z)); PI(20:3(5Z,8Z,11Z)/18:2(9Z,12Z)); PI(20:3(5Z,8Z,11Z)/20:3(5Z,8Z,11Z)); PI(20:3(5Z,8Z,11Z)/20:3(8Z,11Z,14Z)); PI(20:3(8Z,11Z,14Z)/16:0); PI(20:3(8Z,11Z,14Z)/18:0); PI(20:3(8Z,11Z,14Z)/18:1(11Z)); PI(20:3(8Z,11Z,14Z)/18:1(9Z)); PI(20:3(8Z,11Z,14Z)/18:2(9Z,12Z)); PI(20:3(8Z,11Z,14Z)/20:3(5Z,8Z,11Z)); PI(20:3(8Z,11Z,14Z)/20:3(8Z,11Z,14Z)); PI(20:4(5Z,8Z,11Z,14Z)/16:0); PI(20:4(5Z,8Z,11Z,14Z)/18:0); PI(20:4(5Z,8Z,11Z,14Z)/18:1(11Z)); PI(20:4(5Z,8Z,11Z,14Z)/18:1(9Z)); PI(20:4(5Z,8Z,11Z,14Z)/20:0); PI(20:4(5Z,8Z,11Z,14Z)/20:1(11Z)); PI(20:4(8Z,11Z,14Z,17Z)/16:0); PI(20:4(8Z,11Z,14Z,17Z)/18:0); PI(20:4(8Z,11Z,14Z,17Z)/18:1(11Z)); PI(20:4(8Z,11Z,14Z,17Z)/18:1(9Z)); PI(20:4(8Z,11Z,14Z,17Z)/20:0); PI(20:4(8Z,11Z,14Z,17Z)/20:1(11Z)); PI(22:2(13Z,16Z)/16:0); PI(22:2(13Z,16Z)/18:2(9Z,12Z)); PI(22:3(10Z,13Z,16Z)/16:0); PI(22:3(10Z,13Z,16Z)/16:2(9Z,12Z)); PI(22:3(10Z,13Z,16Z)/18:2(9Z,12Z)); PI(22:3(10Z,13Z,16Z)/18:3(6Z,9Z,12Z)); PI(22:3(10Z,13Z,16Z)/18:3(9Z,12Z,15Z)); PI(22:4(10Z,13Z,16Z,19Z)/16:0); PI(22:4(10Z,13Z,16Z,19Z)/18:0); PI(22:4(7Z,10Z,13Z,16Z)/16:0); PI(22:4(7Z,10Z,13Z,16Z)/18:0); PI(22:5(4Z,7Z,10Z,13Z,16Z)/16:0); PI(22:5(4Z,7Z,10Z,13Z,16Z)/18:0); PI(22:5(7Z,10Z,13Z,16Z,19Z)/16:0); PI(22:5(7Z,10Z,13Z,16Z,19Z)/18:0); PI(22:6(4Z,7Z,10Z,13Z,16Z,19Z)/18:0); PIP(16:0/22:4(10Z,13Z,16Z,19Z)); PIP(16:0/18:0); PIP(16:0/18:1(11Z)); PIP[3'](16:0/18:1(9Z)); PIP(16:0/18:2(9Z,12Z)); PIP(16:0/20:1(11Z)); PIP(16:0/20:2(11Z,14Z)); PIP(16:0/20:3(5Z,8Z,11Z)); PIP(16:0/20:3(8Z,11Z,14Z)); PIP(16:0/20:4(5Z,8Z,11Z,14Z)); PIP(16:0/20:4(8Z,11Z,14Z,17Z)); PIP(16:0/22:2(13Z,16Z)); PIP(16:0/22:4(7Z,10Z,13Z,16Z)); PIP(16:0/22:5(4Z,7Z,10Z,13Z,16Z)); PIP(16:0/22:5(7Z,10Z,13Z,16Z,19Z)); PIP(16:1(9Z)/16:1(9Z)); PIP(16:1(9Z)/18:0); PIP(16:1(9Z)/18:1(11Z)); PIP(16:1(9Z)/18:1(9Z)); PIP(16:2(9Z,12Z)/16:0); PIP(16:2(9Z,12Z)/18:0); PIP(16:2(9Z,12Z)/22:3(10Z,13Z,16Z)); PIP(18:0/16:0); PIP(18:0/16:1(9Z)); PIP(18:0/16:2(9Z,12Z)); PIP(18:0/18:1(11Z)); PIP(18:0/18:1(9Z)); PIP(18:0/18:2(9Z,12Z)); PIP(18:0/18:3(6Z,9Z,12Z)); PIP(18:0/18:3(9Z,12Z,15Z)); PIP(18:0/20:3(5Z,8Z,11Z)); PIP(18:0/20:3(8Z,11Z,14Z)); PIP(18:0/20:4(5Z,8Z,11Z,14Z)); PIP(18:0/20:4(8Z,11Z,14Z,17Z)); PIP(18:1(11Z)/16:0); PIP(18:1(11Z)/16:1(9Z)); PIP(18:1(11Z)/18:0); PIP(18:1(11Z)/18:1(11Z)); PIP(18:1(11Z)/18:1(9Z)); PIP(18:1(11Z)/18:2(9Z,12Z)); PIP(18:1(11Z)/18:3(6Z,9Z,12Z)); PIP(18:1(11Z)/20:3(5Z,8Z,11Z)); PIP(18:1(11Z)/20:3(8Z,11Z,14Z)); PIP(18:1(11Z)/20:4(5Z,8Z,11Z,14Z)); PIP(18:1(11Z)/20:4(8Z,11Z,14Z,17Z)); PIP(18:1(15Z)/20:1(11Z)); PIP(18:1(9Z)/16:0); PIP(18:1(9Z)/16:1(9Z)); PIP(18:1(9Z)/18:0); PIP(18:1(9Z)/18:1(11Z)); PIP(18:1(9Z)/18:1(9Z)); PIP(18:1(9Z)/18:2(9Z,12Z)); PIP(18:1(9Z)/20:1(11Z)); PIP(18:1(9Z)/20:3(5Z,8Z,11Z)); PIP(18:1(9Z)/20:3(8Z,11Z,14Z)); PIP(18:1(9Z)/20:4(5Z,8Z,11Z,14Z)); PIP(18:1(9Z)/20:4(8Z,11Z,14Z,17Z)); PIP(18:1(9Z)/18:3(6Z,9Z,12Z)); PIP(18:2(9Z,12Z)/16:0); PIP(18:2(9Z,12Z)/18:0); PIP(18:2(9Z,12Z)/18:1(11Z)); PIP(18:2(9Z,12Z)/18:1(9Z)); PIP(18:2(9Z,12Z)/18:2(9Z,12Z)); PIP(18:2(9Z,12Z)/20:0); PIP(18:2(9Z,12Z)/20:1(11Z)); PIP(18:2(9Z,12Z)/20:2(11Z,14Z)); PIP(18:2(9Z,12Z)/20:3(5Z,8Z,11Z)); PIP(18:2(9Z,12Z)/20:3(8Z,11Z,14Z)); PIP(18:3(6Z,9Z,12Z)/18:0); PIP(18:3(6Z,9Z,12Z)/18:1(11Z)); PIP(18:3(6Z,9Z,12Z)/18:1(9Z)); PIP(18:3(9Z,12Z,15Z)/18:0); PIP(20:0/18:2(9Z,12Z)); PIP(20:1(11Z)/16:0); PIP(20:1(11Z)/18:1(11Z)); PIP(20:1(11Z)/18:1(9Z)); PIP(20:1(11Z)/18:2(9Z,12Z)); PIP(20:2(11Z,14Z)/18:0); PIP(20:2(11Z,14Z)/16:0); PIP(20:2(11Z,14Z)/18:2(9Z,12Z)); PIP(20:3(5Z,8Z,11Z)/16:0); PIP(20:3(5Z,8Z,11Z)/18:0); PIP(20:3(5Z,8Z,11Z)/18:1(11Z)); PIP(20:3(5Z,8Z,11Z)/18:1(9Z)); PIP(20:3(5Z,8Z,11Z)/18:2(9Z,12Z)); PIP(20:3(8Z,11Z,14Z)/16:0); PIP(20:3(8Z,11Z,14Z)/18:0); PIP(20:3(8Z,11Z,14Z)/18:1(11Z)); PIP(20:3(8Z,11Z,14Z)/18:1(9Z)); PIP(20:3(8Z,11Z,14Z)/18:2(9Z,12Z)); PIP(20:4(5Z,8Z,11Z,14Z)/16:0); PIP(20:4(5Z,8Z,11Z,14Z)/18:0); PIP(20:4(5Z,8Z,11Z,14Z)/18:1(11Z)); PIP(20:4(5Z,8Z,11Z,14Z)/18:1(9Z)); PIP(20:4(8Z,11Z,14Z,17Z)/16:0); PIP(20:4(8Z,11Z,14Z,17Z)/18:0); PIP(20:4(8Z,11Z,14Z,17Z)/18:1(11Z)); PIP(20:4(8Z,11Z,14Z,17Z)/18:1(9Z)); PIP(22:2(13Z,16Z)/16:0); PIP(22:3(10Z,13Z,16Z)/16:2(9Z,12Z)); PIP(22:4(10Z,13Z,16Z,19Z)/16:0); PIP(22:4(7Z,10Z,13Z,16Z)/16:0); PIP(22:5(4Z,7Z,10Z,13Z,16Z)/16:0); PIP(22:5(7Z,10Z,13Z,16Z,19Z)/16:0); PIP2(16:0/16:0); PIP2(16:0/16:1(9Z)); PIP2(16:0/16:2(9Z,12Z)); PIP2(16:0/18:0); PIP2(16:0/18:1(11Z)); PIP2(16:0/18:1(9Z)); PIP2(16:0/18:2(9Z,12Z)); PIP2(16:0/20:1(11Z)); PIP2(16:0/20:2(11Z,14Z)); PIP2(16:0/20:3(5Z,8Z,11Z)); PIP2(16:0/20:3(8Z,11Z,14Z)); PIP2(16:0/20:4(5Z,8Z,11Z,14Z)); PIP2(16:0/20:4(8Z,11Z,14Z,17Z)); PIP2(16:0/22:2(13Z,16Z)); PIP2(16:0/22:3(10Z,13Z,16Z)); PIP2(16:0/22:4(10Z,13Z,16Z,19Z)); PIP2(16:0/22:4(7Z,10Z,13Z,16Z)); PIP2(16:0/22:5(4Z,7Z,10Z,13Z,16Z)); PIP2(16:0/22:5(7Z,10Z,13Z,16Z,19Z)); PIP2(16:1(9Z)/16:0); PIP2(16:1(9Z)/16:1(9Z)); PIP2(16:1(9Z)/18:0); PIP2(16:1(9Z)/18:1(11Z)); PIP2(16:1(9Z)/18:1(9Z)); PIP2(16:2(9Z,12Z)/16:0); PIP2(16:2(9Z,12Z)/18:0); PIP2(16:2(9Z,12Z)/22:3(10Z,13Z,16Z)); PIP2(18:0/16:0); PIP2(18:0/16:1(9Z)); PIP2(18:0/16:2(9Z,12Z)); PIP2(18:0/18:1(11Z)); PIP2(18:0/18:1(9Z)); PIP2(18:0/18:2(9Z,12Z)); PIP2(18:0/18:3(6Z,9Z,12Z)); PIP2(18:0/18:3(9Z,12Z,15Z)); PIP2(18:0/20:2(11Z,14Z)); PIP2(18:0/20:3(5Z,8Z,11Z)); PIP2(18:0/20:3(8Z,11Z,14Z)); PIP2(18:0/20:4(5Z,8Z,11Z,14Z)); PIP2(18:0/20:4(8Z,11Z,14Z,17Z)); PIP2(18:1(11Z)/16:0); PIP2(18:1(11Z)/16:1(9Z)); PIP2(18:1(11Z)/18:0); PIP2(18:1(11Z)/18:1(11Z)); PIP2(18:1(11Z)/18:1(9Z)); PIP2(18:1(11Z)/18:2(9Z,12Z)); PIP2(18:1(11Z)/18:3(6Z,9Z,12Z)); PIP2(18:1(11Z)/18:3(9Z,12Z,15Z)); PIP2(18:1(11Z)/20:1(11Z)); PIP2(18:1(11Z)/20:3(5Z,8Z,11Z)); PIP2(18:1(11Z)/20:3(8Z,11Z,14Z)); PIP2(18:1(11Z)/20:4(5Z,8Z,11Z,14Z)); PIP2(18:1(11Z)/20:4(8Z,11Z,14Z,17Z)); PIP2(18:1(9Z)/16:0); PIP2(18:1(9Z)/16:1(9Z)); PIP2(18:1(9Z)/18:0); PIP2(18:1(9Z)/18:1(11Z)); PIP2(18:1(9Z)/18:1(9Z)); PIP2(18:1(9Z)/18:2(9Z,12Z)); PIP2(18:1(9Z)/18:3(6Z,9Z,12Z)); PIP2(18:1(9Z)/18:3(9Z,12Z,15Z)); PIP2(18:1(9Z)/20:1(11Z)); PIP2(18:1(9Z)/20:3(5Z,8Z,11Z)); PIP2(18:1(9Z)/20:3(8Z,11Z,14Z)); PIP2(18:1(9Z)/20:4(5Z,8Z,11Z,14Z)); PIP2(18:1(9Z)/20:4(8Z,11Z,14Z,17Z)); PIP2(18:2(9Z,12Z)/16:0); PIP2(18:2(9Z,12Z)/18:0); PIP2(18:2(9Z,12Z)/18:1(11Z)); PIP2(18:2(9Z,12Z)/18:1(9Z)); PIP2(18:2(9Z,12Z)/18:2(9Z,12Z)); PIP2(18:2(9Z,12Z)/20:0); PIP2(18:2(9Z,12Z)/20:1(11Z)); PIP2(18:2(9Z,12Z)/20:2(11Z,14Z)); PIP2(18:2(9Z,12Z)/20:3(5Z,8Z,11Z)); PIP2(18:2(9Z,12Z)/20:3(8Z,11Z,14Z)); PIP2(18:3(6Z,9Z,12Z)/18:0); PIP2(18:3(6Z,9Z,12Z)/18:1(11Z)); PIP2(18:3(6Z,9Z,12Z)/18:1(9Z)); PIP2(18:3(9Z,12Z,15Z)/18:0); PIP2(18:3(9Z,12Z,15Z)/18:1(11Z)); PIP2(18:3(9Z,12Z,15Z)/18:1(9Z)); PIP2(20:0/18:2(9Z,12Z)); PIP2(20:1(11Z)/16:0); PIP2(20:1(11Z)/18:1(11Z)); PIP2(20:1(11Z)/18:1(9Z)); PIP2(20:1(11Z)/18:2(9Z,12Z)); PIP2(20:2(11Z,14Z)/16:0); PIP2(20:2(11Z,14Z)/18:0); PIP2(20:2(11Z,14Z)/18:2(9Z,12Z)); PIP2(20:3(5Z,8Z,11Z)/16:0); PIP2(20:3(5Z,8Z,11Z)/18:0); PIP2(20:3(5Z,8Z,11Z)/18:1(11Z)); PIP2(20:3(5Z,8Z,11Z)/18:1(9Z)); PIP2(20:3(5Z,8Z,11Z)/18:2(9Z,12Z)); PIP2(20:3(8Z,11Z,14Z)/16:0); PIP2(20:3(8Z,11Z,14Z)/18:0); PIP2(20:3(8Z,11Z,14Z)/18:1(11Z)); PIP2(20:3(8Z,11Z,14Z)/18:1(9Z)); PIP2(20:3(8Z,11Z,14Z)/18:2(9Z,12Z)); PIP2(20:4(5Z,8Z,11Z,14Z)/16:0); PIP2(20:4(5Z,8Z,11Z,14Z)/18:0); PIP2(20:4(5Z,8Z,11Z,14Z)/18:1(11Z)); PIP2(20:4(5Z,8Z,11Z,14Z)/18:1(9Z)); PIP2(20:4(8Z,11Z,14Z,17Z)/16:0); PIP2(20:4(8Z,11Z,14Z,17Z)/18:0); PIP2(20:4(8Z,11Z,14Z,17Z)/18:1(11Z)); PIP2(20:4(8Z,11Z,14Z,17Z)/18:1(9Z)); PIP2(22:2(13Z,16Z)/16:0); PIP2(22:3(10Z,13Z,16Z)/16:0); PIP2(22:3(10Z,13Z,16Z)/16:2(9Z,12Z)); PIP2(22:4(10Z,13Z,16Z,19Z)/16:0); PIP2(22:4(7Z,10Z,13Z,16Z)/16:0); PIP2(22:5(4Z,7Z,10Z,13Z,16Z)/16:0); PIP2(22:5(7Z,10Z,13Z,16Z,19Z)/16:0); PIP3(16:0/16:0); PIP3(16:0/16:1(9Z)); PIP3(16:0/18:1(11Z)); PIP3(16:0/18:1(9Z)); PIP3(18:0/16:1(9Z)); PIP3(18:0/18:1(11Z)); PIP3(18:0/18:1(9Z)); PIP3(18:1(11Z)/18:1(11Z)); PIP3(18:1(11Z)/18:1(9Z)); PIP3(18:1(11Z)/20:3(5Z,8Z,11Z)); PIP3(18:1(11Z)/20:3(8Z,11Z,14Z)); PIP3(18:1(9Z)/18:1(11Z)); PIP3(18:1(9Z)/18:1(9Z)); PIP3(18:1(9Z)/20:3(5Z,8Z,11Z)); PIP3(18:1(9Z)/20:3(8Z,11Z,14Z)); PIP3(18:2(9Z,12Z)/20:1(11Z)); Cer(d18:1/12:0); Cer(d18:1/18:1(9Z)); Cer(d18:1/16:0); Cer(d18:1/18:0); Cer(d18:1/20:0); Cer(d18:1/22:0); Cer(d18:1/24:1(15Z)); Cer(d18:1/26:0); Cer(d18:1/24:0); Cer(d18:1/25:0); Cer(t18:0/16:0); Cer(d18:1/23:0); Cer(d18:0/12:0); Cer(d18:0/14:0); Cer(d18:0/16:0); Cer(d18:0/18:0); Cer(d18:0/18:1(11Z)); Cer(d18:0/18:1(9Z)); Cer(d18:0/20:0); Cer(d18:0/22:0); Cer(d18:0/22:1(13Z)); Cer(d18:0/23:0); Cer(d18:0/24:0); Cer(d18:0/24:1(15Z)); Cer(d18:0/25:0); Cer(d18:0/26:0); Cer(d18:0/26:1(17Z)); Cer(d18:1/14:0); Cer(d18:1/18:1(11Z)); Cer(d18:1/22:1(13Z)); Sphingosine; Sphingosine 1-phosphate; Glucosylsphingosine; Galactosylsphingosine; Phytosphingosine; Phytosphingosine-1-P; Sphinganine; Sphinganine 1-phosphate; 3-Dehydrosphinganine; 3-O-Sulfogalactosylceramide (d18:1/24:0); Galabiosylceramide (d18:1/9Z-18:1); Galabiosylceramide (d18:1/16:0); Galabiosylceramide (d18:1/18:0); Galabiosylceramide (d18:1/20:0); Galabiosylceramide (d18:1/22:0); Galabiosylceramide (d18:1/24:1(15Z)); Galabiosylceramide (d18:1/26:1(17Z)); Galabiosylceramide (d18:1/26:0); Galabiosylceramide (d18:1/24:0); Galabiosylceramide (d18:1/25:0); LacCer(d18:1/12:0); LacCer(d18:1/24:1(15Z)); LacCer(d18:1/26:1(17Z)); LacCer(d18:1/26:0); LacCer(d18:1/25:0); Trihexosylceramide (d18:1/12:0); Trihexosylceramide (d18:1/9Z-18:1); Trihexosylceramide (d18:1/16:0); Trihexosylceramide (d18:1/18:0); Trihexosylceramide (d18:1/20:0); Trihexosylceramide (d18:1/22:0); Trihexosylceramide (d18:1/24:1(15Z)); Trihexosylceramide (d18:1/26:1(17Z)); Trihexosylceramide (d18:1/24:0); Trihexosylceramide (d18:1/25:0); Tetrahexosylceramide (d18:1/12:0); Tetrahexosylceramide (d18:1/9Z-18:1); Tetrahexosylceramide (d18:1/16:0); Tetrahexosylceramide (d18:1/18:0); Tetrahexosylceramide (d18:1/20:0); Tetrahexosylceramide (d18:1/22:0); Tetrahexosylceramide (d18:1/24:1(15Z)); Tetrahexosylceramide (d18:1/26:1(17Z)); Tetrahexosylceramide (d18:1/26:0); Tetrahexosylceramide (d18:1/24:0); Tetrahexosylceramide (d18:1/25:0); GlcCer(d18:1/12:0); GlcCer(d18:1/9Z-18:1); GlcCer(d18:1/16:0); GlcCer(d18:1/18:0); GlcCer(d18:1/20:0); GlcCer(d18:1/22:0); GlcCer(d18:1/24:1(15Z)); GlcCer(d18:1/26:1(17Z)); GlcCer(d18:1/26:0); GlcCer(d18:1/24:0); GlcCer(d18:1/25:0); LacCer(d18:1/16:0); Dihydroceramide; Galactosylceramide (d18:1/16:0); Galactosylceramide (d18:1/18:0); Galactosylceramide (d18:1/20:0); Galactosylceramide (d18:1/22:0); Galactosylceramide (d18:1/24:1(15Z)); Galactosylceramide (d18:1/26:1(17Z)); Galactosylceramide (d18:1/18:1(9Z)); LacCer(d18:1/18:0); Lactosyceramide (d18:1/18:1(9Z)); LacCer(d18:1/22:0); LacCer(d18:1/24:0); Inositol-P-ceramide; Mannosyl-diinositol-phosphorylceramide; Mannosyl-inositol-phosphorylceramide; 3-O-Sulfogalactosylceramide (d18:1/12:0); 3-O-Sulfogalactosylceramide (d18:1/14:0); 3-O-Sulfogalactosylceramide (d18:1/16:0); 3-O-Sulfogalactosylceramide (d18:1/18:0); 3-O-Sulfogalactosylceramide (d18:1/20:0); 3-O-Sulfogalactosylceramide (d18:1/22:0); 3-O-Sulfogalactosylceramide (d18:1/18:1(9Z)); 3-O-Sulfogalactosylceramide (d18:1/24:1(15Z)); 3-O-Sulfogalactosylceramide (d18:1/26:1(17Z)); Galactosylceramide (d18:1/12:0); Galactosylceramide (d18:1/14:0); SM(d18:1/18:0); SM(d18:0/16:0); SM(d18:1/16:0); SM(d16:1/24:1(15Z)); SM(d17:1/24:0); SM(d17:1/24:1(15Z)); SM(d18:1/24:0); SM(d18:1/26:0); SM(d19:1/24:1(15Z)); SM(d18:0/12:0); SM(d18:0/14:0); SM(d18:0/18:0); SM(d18:0/18:1(11Z)); SM(d18:0/18:1(9Z)); SM(d18:0/20:0); SM(d18:0/22:0); SM(d18:0/22:1(13Z)); SM(d18:0/23:0); SM(d18:0/24:0); SM(d18:0/24:1(15Z)); SM(d18:1/12:0); SM(d18:1/14:0); SM(d18:1/18:1(11Z)); SM(d18:1/18:1(9Z)); SM(d18:1/20:0); SM(d18:1/22:0); SM(d18:1/22:1(13Z))